Model Exported from COBRA Toolbox (jensenlab/BacterAI): Purine metabolism
Organism: an organism or community that the file does not name
42 reactions and 41 genes.
The model file names no subsystems; reactions are grouped by the subsystem or pathway that their identifiers have in BiGG, VMH, KEGG or MetaCyc, so a group may be only a fragment of its pathway.

1. ATP:AMP phosphotransferase, EC 2.7.4.3
   ATP + AMP + H+ → 2 ADP  (cytosol)
   Genes: SMU_2005

2. ATP phosphohydrolase (protein-secreting), EC 7.1.2.2
   H2O [cytosol] + ATP [cytosol] + 2 H+ [cytosol] → ADP [cytosol] + Phosphate [cytosol] + 3 H+ [extracellular space]
   Genes: SMU_1527 and SMU_1528 and SMU_1529 and SMU_1530 and SMU_1531 and SMU_1532 and SMU_1533 and SMU_1534

3. 5-Phosphoribosylamine:pyrophosphate phosphoribosyltransferase, EC 2.4.2.14
   H2O + L-Glutamine + PRPP → PPi + L-Glutamate + H+ + 5-Phosphoribosylamine  (cytosol)
   Genes: SMU_32

4. 5-Phospho-D-ribosylamine:glycine ligase (ADP-forming), EC 6.3.4.13
   ATP + Glycine + 5-Phosphoribosylamine → ADP + Phosphate + H+ + Glycinamide ribonucleotide  (cytosol)
   Genes: SMU_48

5. 10-Formyltetrahydrofolate:5'-phosphoribosylglycinamide, EC 2.1.2.2
   10-Formyltetrahydrofolate + Glycinamide ribonucleotide → H+ + Tetrahydrofolate + N-Formyl-GAR  (cytosol)
   Genes: SMU_35

6. 5'-Phosphoribosylformylglycinamide:L-glutamine amido-ligase, EC 6.3.5.3
   H2O + ATP + L-Glutamine + N-Formyl-GAR → ADP + Phosphate + L-Glutamate + H+ + 5-Phosphoribosylformylglycinamidine  (cytosol)
   Genes: SMU_30

7. 2-(Formamido)-N1-(5-phosphoribosyl)acetamidine cyclo-ligase, EC 6.3.3.1
   ATP + 5-Phosphoribosylformylglycinamidine → ADP + Phosphate + H+ + Aminoimidazole ribotide  (cytosol)
   Genes: SMU_34

8. 5-amino-1-(5-phospho-D-ribosyl)imidazole:carbon-dioxide ligase, EC 6.3.4.18
   ATP + H2CO3 + Aminoimidazole ribotide → ADP + Phosphate + H+ + 5-phosphoribosyl-5-carboxyaminoimidazole  (cytosol)
   Genes: SMU_51

9. 5-carboxyamino-1-(5-phospho-D-ribosyl)imidazole carboxymutase, EC 5.4.99.18
   5-phosphoribosyl-5-carboxyaminoimidazole → 5-Phosphoribosyl-4-carboxy-5-aminoimidazole  (cytosol)
   Genes: SMU_50

10. 1-(5-Phosphoribosyl)-5-amino-4-carboxyimidazole:L-aspartate ligase, EC 6.3.2.6
   ATP + L-Aspartate + 5-Phosphoribosyl-4-carboxy-5-aminoimidazole → ADP + Phosphate + H+ + 5'-Phosphoribosyl-4-(N-succinocarboxamide)-5-aminoimidazole  (cytosol)
   Genes: SMU_29

11. 1-(5'-Phosphoribosyl)-5-amino-4-(N-succinocarboxamide)-imidazole, EC 4.3.2.2
   5'-Phosphoribosyl-4-(N-succinocarboxamide)-5-aminoimidazole ⇌ H+ + Fumarate + 5-Aminoimidazole-4-carboxamide ribotide  (cytosol)
   Genes: SMU_59

12. N6-(1,2-Dicarboxyethyl)AMP AMP-lyase, EC 4.3.2.2
   Adenylosuccinate ⇌ AMP + Fumarate  (cytosol)
   Genes: SMU_59

13. 10-Formyltetrahydrofolate:5'-phosphoribosyl-5-amino-4-, EC 2.1.2.3
   10-Formyltetrahydrofolate + 5-Aminoimidazole-4-carboxamide ribotide → Tetrahydrofolate + 5-Formamido-1-(5-phosphoribosyl)imidazole-4-carboxamide  (cytosol)
   Genes: SMU_37

14. IMP 1,2-hydrolase (decyclizing), EC 3.5.4.10
   5-Formamido-1-(5-phosphoribosyl)imidazole-4-carboxamide ⇌ H2O + IMP  (cytosol)
   Genes: SMU_37

15. IMP:NAD+ oxidoreductase, EC 1.1.1.205
   H2O + NAD + IMP ⇌ NADH + H+ + XMP  (cytosol)
   Genes: SMU_2157

16. Xanthosine-5'-phosphate:L-glutamine amido-ligase (AMP-forming), EC 6.3.5.2
   H2O + ATP + L-Glutamine + XMP → PPi + AMP + L-Glutamate + 3 H+ + GMP  (cytosol)
   Genes: SMU_1066 or SMU_1228c

17. ATP:(d)GMP phosphotransferase, EC 2.7.4.8
   ATP + H+ + GMP → ADP + GDP  (cytosol)
   Genes: SMU_478

18. Guanosine 5'-monophosphate phosphohydrolase, EC 3.1.3.5
   H2O + GMP → Phosphate + Guanosine  (cytosol)
   Genes: SMU_1213c

19. guanosine:orthophosphate ribosyltransferase, EC 2.4.2.1
   Phosphate + Guanosine ⇌ Guanine + Ribose 1-phosphate  (cytosol)
   Genes: SMU_1227 or SMU_1229 or SMU_2126c

20. GMP:pyrophosphate phosphoribosyltransferase, EC 2.4.2.8
   PRPP + Guanine → PPi + H+ + GMP  (cytosol)
   Genes: SMU_14

21. Deoxyguanosine:orthophosphate ribosyltransferase, EC 2.4.2.1
   Phosphate + Deoxyguanosine ⇌ Guanine + deoxyribose-1-phosphate  (cytosol)
   Genes: SMU_1227 or SMU_1229 or SMU_2126c

22. Deoxyadenosine:orthophosphate ribosyltransferase, EC 2.4.2.1
   Phosphate + Deoxyadenosine ⇌ Adenine + deoxyribose-1-phosphate  (cytosol)
   Genes: SMU_1227 or SMU_1229 or SMU_2126c

23. AMP:pyrophosphate phosphoribosyltransferase, EC 2.4.2.7
   PRPP + Adenine → PPi + AMP + H+  (cytosol)
   Genes: SMU_1467

24. Adenosine:orthophosphate ribosyltransferase, EC 2.4.2.1
   Adenine + Ribose 1-phosphate ⇌ Phosphate + Adenosine  (cytosol)
   Genes: SMU_1227 or SMU_1229 or SMU_2126c

25. Adenosine aminohydrolase, EC 3.5.4.4
   H2O + H+ + Adenosine → Ammonium + Inosine  (cytosol)
   Genes: SMU_1295

26. inosine:orthophosphate ribosyltransferase, EC 2.4.2.1
   Phosphate + Inosine ⇌ Hypoxanthine + Ribose 1-phosphate  (cytosol)
   Genes: SMU_1227 or SMU_1229 or SMU_2126c

27. IMP:pyrophosphate phosphoribosyltransferase, EC 2.4.2.8
   PRPP + Hypoxanthine → PPi + H+ + IMP  (cytosol)
   Genes: SMU_14

28. IMP:L-aspartate ligase (GDP-forming), EC 6.3.4.4
   GTP + L-Aspartate + IMP → Phosphate + GDP + 2 H+ + Adenylosuccinate  (cytosol)
   Genes: SMU_268

29. Inosine 5'-monophosphate phosphohydrolase, EC 3.1.3.5
   H2O + IMP → Phosphate + Inosine  (cytosol)
   Genes: SMU_1213c

30. Deoxyinosine:orthophosphate ribosyltransferase, EC 2.4.2.1
   Phosphate + Deoxyinosine ⇌ Hypoxanthine + deoxyribose-1-phosphate  (cytosol)
   Genes: SMU_1227 or SMU_1229 or SMU_2126c

31. Deoxyadenosine aminohydrolase, EC 3.5.4.4
   H2O + H+ + Deoxyadenosine → Ammonium + Deoxyinosine  (cytosol)
   Genes: SMU_1295

32. XTP pyrophosphohydrolase, EC 3.6.1.66
   H2O + XTP → PPi + 2 H+ + XMP  (cytosol)
   Genes: SMU_1717c

33. Ribonucleotide reductase: ADP, EC 1.17.4.1
   ADP + Reduced thioredoxin → H2O + dADP + Oxidized thioredoxin  (cytosol)
   Genes: SMU_667 and SMU_668c

34. dATP:pyruvate O2-phosphotransferase, EC 2.7.1.40
   Phosphoenolpyruvate + H+ + dADP → Pyruvate + dATP  (cytosol)
   Genes: SMU_1190

35. Ribonucleotide reductase: GDP, EC 1.17.4.1
   GDP + Reduced thioredoxin → H2O + Oxidized thioredoxin + dGDP  (cytosol)
   Genes: SMU_667 and SMU_668c

36. dATP:pyruvate O2-phosphotransferase, EC 2.7.1.40
   Phosphoenolpyruvate + H+ + dGDP → Pyruvate + dGTP  (cytosol)
   Genes: SMU_1190

37. GTP:pyruvate O2-phosphotransferase, EC 2.7.1.40
   GDP + Phosphoenolpyruvate + H+ → Pyruvate + GTP  (cytosol)
   Genes: SMU_1190

38. Adenosine 5'-monophosphate phosphohydrolase, EC 3.1.3.5
   H2O + AMP → Phosphate + Adenosine  (cytosol)
   Genes: SMU_1213c

39. ATP:carbamate phosphotransferase, EC 2.7.2.2
   ADP + 2 H+ + Carbamoylphosphate → ATP + CO2 + Ammonium  (cytosol)
   Genes: SMU_265

40. ATP:sulfate adenylyltransferase, EC 2.7.7.4
   ATP + Sulfate ⇌ PPi + Adenylyl sulfate (APS)  (cytosol)
   Genes: SMU_Gap6

41. ATP:adenylylsulfate 3'-phosphotransferase, EC 2.7.1.25
   ATP + Adenylyl sulfate (APS) → ADP + 3-phosphoadenylyl sulfate + H+  (cytosol)
   Genes: SMU_Gap7

42. ATP:GTP 3'-pyrophosphotransferase, EC 2.7.6.5
   ATP + GTP → AMP + 2 H+ + Guanosine 3'-diphosphate 5'-triphosphate  (cytosol)
   Genes: SMU_1046c or SMU_2044 or SMU_926

Genes: SMU_2005, SMU_1467, SMU_1527, SMU_1528, SMU_1529, SMU_1530, SMU_1531, SMU_1532, SMU_1533, SMU_1534, SMU_478, SMU_32, SMU_59, SMU_37, SMU_2157, SMU_14, SMU_268, SMU_1066, SMU_1228c, SMU_1295, SMU_1227, SMU_1229, SMU_2126c, SMU_1717c, SMU_48, SMU_34, SMU_35, SMU_30, SMU_29, SMU_51, SMU_50, SMU_667, SMU_668c, SMU_1190, SMU_1213c, SMU_265, SMU_Gap6, SMU_Gap7, SMU_1046c, SMU_2044, SMU_926